One subsystem of GCA_013393365.1 (dienerlab/2026_strain_course), a genome-scale metabolic model of an organism or community that the file does not name: 9 reactions and 4 genes.

1. (S)-malate hydro-lyase (fumarate-forming), EC 4.2.1.2
   L-Malate ⇌ H2O + Fumarate  (cytosol)
   Genes: AP022321_1_1460 or AP022321_1_1668

2. fumarate reductase, EC 1.3.5.1
   Fumarate + Menaquinol 8 → Succinate + Menaquinone 8  (cytosol)
   Genes: AP022321_1_1739

3. fumarate reductase complex (i.e. FRD, involved in anaerobic respiration, repressed in aerobic respiration), EC 1.3.5.1
   Succinate + Ubiquinone-8 → Fumarate + Ubiquinol-8  (cytosol)
   Genes: AP022321_1_1739

4. fumarate reductase, EC 1.3.5.1
   Fumarate + 2-Demethylmenaquinol 8 → Succinate + 2-Demethylmenaquinone 8  (cytosol)
   Genes: AP022321_1_1739

5. Succinic dehydrogenase, EC 1.3.5.1
   Succinate + Ubiquinone-6 → Fumarate + Ubiquinol-6  (cytosol)
   Genes: AP022321_1_1739

6. fumarate reductase, EC 1.3.5.1
   Fumarate + Menaquinol6 → Succinate + Menaquinone6  (cytosol)
   Genes: AP022321_1_1739

7. succinate dehydrogenase (menaquinol 7:0 proton), EC 1.3.5.1
   Fumarate [cytosol] + mql7 [extracellular space] ⇌ Succinate [cytosol] + Menaquinone 7 [extracellular space]
   Genes: AP022321_1_1739

8. succinate dehydrogenase (methylmenaquinol 7: 0proton), EC 1.3.5.1
   Fumarate [cytosol] + methymenaquinol 7 [extracellular space] → Succinate [cytosol] + methylmenaquinone 7 [extracellular space]
   Genes: AP022321_1_1739

9. 2-Oxoglutarate dehydrogenase complex, EC 1.8.1.4
   NAD + 2-Oxoglutarate + CoA → CO2 + NADH + Succinyl-CoA  (cytosol)
   Genes: AP022321_1_441

Subsystem: TCA cycle VIII (Chlamydia)